One subsystem of Path2Models BMID000000141387, a genome-scale metabolic model of Bifidobacterium longum subsp. longum (strain BBMN68): 9 reactions and 9 genes.
The model assigns no subsystems; reactions are grouped by the KEGG pathway of their KEGG reaction, so a group may be only a fragment of its pathway. Arrows are two-way because the pipeline did not curate directions.

reaction | equation | compartment | EC | gene rule | PMID
(S)-3-Hydroxybutanoyl-CoA:NADP+ oxidoreductase | H(+) + acetoacetyl-CoA(4-) + NADPH <-> (S)-3-hydroxybutanoyl-CoA(4-) + NADP(+) | intracellular | 1.1.1.157, 1.1.1.35 | BBMN68_102 | -
(S)-3-Hydroxybutanoyl-CoA:NAD+ oxidoreductase | H(+) + NADH(2-) + acetoacetyl-CoA(4-) <-> (S)-3-hydroxybutanoyl-CoA(4-) + NAD(+) | intracellular | 1.1.1.157, 1.1.1.211, 1.1.1.35 | BBMN68_102 | -
butanal:NAD+ oxidoreductase (CoA-acylating) | H(+) + NADH(2-) + butanoyl-CoA <-> butanal + CoA + NAD(+) | intracellular | 1.2.1.10, 1.2.1.57 | BBMN68_1612 | -
R03544 | H(+) + NADH(2-) + butanal <-> butan-1-ol + NAD(+) | intracellular | 1.1.1.- | BBMN68_1808 | -
R03545 | H(+) + butanal + NADPH <-> butan-1-ol + NADP(+) | intracellular | 1.1.1.- | BBMN68_1808 | -
Succinate:ubiquinone oxidoreductase | succinate(2-) + Ubiquinone <-> Ubiquinol + fumarate(2-) | intracellular | 1.3.5.1 | BBMN68_686 or BBMN68_687 | -
pyruvate:pyruvate acetaldehydetransferase (decarboxylating) | H(+) + 2 pyruvate <-> CO(2) + 2-acetyllactate | intracellular | 2.2.1.6, 4.1.3.18 | BBMN68_1058 or BBMN68_1059 | -
pyruvate:ferredoxin 2-oxidoreductase (CoA-acetylating) | H(+) + CO(2) + reduced ferredoxin + acetyl-CoA(4-) <-> CoA + oxidized ferredoxin + pyruvate | intracellular | 1.2.7.-, 1.2.7.1 | BBMN68_700 or BBMN68_825 | -
Acetyl-CoA:formate C-acetyltransferase | CoA + pyruvate <-> acetyl-CoA(4-) + formate | intracellular | 1.97.1.4, 2.3.1.54 | BBMN68_700 or BBMN68_825 | -

Subsystem: Butanoate metabolism